A KEGG organism pathway
Organism: Candidatus Competibacteraceae bacterium Lyne_18-Q3-R50-59_BATAC.383_cln (Prokaryotes > Bacteria > other Gammaproteobacteria > unclassified Gammaproteobacteria)
The steps and any description are KEGG's general ones. This genome's genes are matched to them by orthology.
Only part of this genome's gene assignments is listed here. (part 4 of 4)

## Further reactions
Pantetheine 4'-phosphate <=> Dephospho-CoA. Dephospho-CoA + H2O <=> Pantetheine 4'-phosphate + AMP (R03036, EC 3.6.1.9). Catalysed by nucleoside triphosphate diphosphatase: mazG (IPM89_10980).
Acetoacetyl-CoA <=> Acetoacetate. ATP + Acetoacetate + CoA <=> AMP + Diphosphate + Acetoacetyl-CoA (R01357, EC 6.2.1.16). Catalysed by acetoacetyl-CoA synthetase: IPM89_09045.
Acetoacetyl-CoA <=> (S)-3-Hydroxybutanoyl-CoA. (S)-3-Hydroxybutanoyl-CoA + NADP+ <=> Acetoacetyl-CoA + NADPH + H+ (R01976, EC 1.1.1.157). Catalysed by 3-hydroxybutyryl-CoA dehydrogenase: IPM89_04525.
3-Oxopropanoate <=> beta-Alanine. beta-Alanine + 2-Oxoglutarate <=> 3-Oxopropanoate + L-Glutamate (R00908, EC 2.6.1.19). Catalysed by 4-aminobutyrate aminotransferase / (S)-3-amino-2-methylpropionate transaminase / 5-aminovalerate transaminase: gabT.
Propanoyl-CoA <=> Propanoyl phosphate. Propanoyl-CoA + Orthophosphate <=> Propanoyl phosphate + CoA (R00921, EC 2.3.1.8). Catalysed by phosphate acetyltransferase: pta.
L-Glutamate <=> L-Glutamine. L-Glutamine + H2O <=> L-Glutamate + Ammonia (R00256, EC 6.3.5.5). Catalysed by carbamoyl-phosphate synthase large subunit: carB; carbamoyl-phosphate synthase small subunit: carA.
2-Oxoglutarate <=> L-Glutamate. 2 L-Glutamate + NADP+ <=> L-Glutamine + 2-Oxoglutarate + NADPH + H+ (R00114, EC 1.4.1.13). Catalysed by glutamate synthase (NADPH) large chain: gltB.
Acetate <=> Acetyl adenylate. ATP + Acetate <=> Diphosphate + Acetyl adenylate (R00316, EC 6.2.1.1). Catalysed by acetyl-CoA synthetase: acsA, acs.
Acetyl adenylate <=> Acetyl-CoA. Acetyl adenylate + CoA <=> AMP + Acetyl-CoA (R00236, EC 6.2.1.1). Catalysed by acetyl-CoA synthetase: acsA, acs.
(S)-Lactate <=> Lactoyl-CoA. Lactoyl-CoA + Propanoate <=> (S)-Lactate + Propanoyl-CoA (R01449, EC 2.8.3.1). Catalysed by propionate CoA-transferase: IPM89_07190.
Pyruvate <=> L-Cysteine. L-Cysteine + H2O <=> Hydrogen sulfide + Pyruvate + Ammonia (R00782, EC 4.4.1.1, 4.4.1.13). Catalysed by cystathionine gamma-lyase: IPM89_00645; cysteine-S-conjugate beta-lyase: IPM89_08290.
L-Cystine <=> Thiocysteine. L-Cystine + H2O <=> Pyruvate + Ammonia + Thiocysteine (R02408, EC 4.4.1.1, 4.4.1.13). Catalysed by cystathionine gamma-lyase: IPM89_00645; cysteine-S-conjugate beta-lyase: IPM89_08290.
Phosphoenolpyruvate <=> Pyruvate. Nucleoside triphosphate + Pyruvate <=> NDP + Phosphoenolpyruvate (R02320, EC 2.7.1.40). Catalysed by pyruvate kinase: pyk.
Oxaloacetate <=> L-Aspartate. L-Aspartate + H2O + Oxygen <=> Oxaloacetate + Ammonia + Hydrogen peroxide (R00357, EC 1.4.3.16). Catalysed by L-aspartate oxidase: nadB.
Oxaloacetate <=> Pyruvate. Oxaloacetate + 2 Sodium cation <=> Pyruvate + CO2 + 2 Sodium cation (R12212, EC 7.2.4.2). Catalysed by carboxybiotin decarboxylase: IPM89_03215, IPM89_03740.
Glyoxylate <=> Glycolate. Glycolate + NAD+ <=> Glyoxylate + NADH + H+ (R00717, EC 1.1.1.29). Catalysed by glycerate dehydrogenase: IPM89_14345.
2-Oxoglutarate <=> Succinyl-CoA. 2-Oxoglutarate + CoA + NAD+ <=> Succinyl-CoA + CO2 + NADH + H+ (R08549, EC 1.2.1.105). Catalysed by dihydrolipoyl dehydrogenase: lpdA; 2-oxoglutarate dehydrogenase E2 component (dihydrolipoamide succinyltransferase): odhB.
(3S)-Citramalyl-CoA <=> (S)-2-Methylmalate. Succinyl-CoA + (S)-2-Methylmalate <=> Succinate + (3S)-Citramalyl-CoA (R03154, EC 2.8.3.22). Catalysed by succinyl-CoA:(S)-malate CoA-transferase subunit A: IPM89_06360; succinyl-CoA:(S)-malate CoA-transferase subunit B: IPM89_06355.
2-Methylpropanoyl-CoA <=> 2-Methylprop-2-enoyl-CoA. 2-Methylpropanoyl-CoA + Acceptor <=> 2-Methylprop-2-enoyl-CoA + Reduced acceptor (R02661, EC 1.3.8.1). Catalysed by butyryl-CoA dehydrogenase: IPM89_08950.
(S)-Methylmalonate semialdehyde <=> L-3-Aminoisobutanoate. L-3-Aminoisobutanoate + 2-Oxoglutarate <=> (S)-Methylmalonate semialdehyde + L-Glutamate (R04188, EC 2.6.1.22). Catalysed by 4-aminobutyrate aminotransferase / (S)-3-amino-2-methylpropionate transaminase / 5-aminovalerate transaminase: gabT.
Phosphatidylcholine <=> Phosphatidate. Phosphatidylcholine + H2O <=> Phosphatidate + Choline (R01310, EC 3.1.4.4). Catalysed by phospholipase D1/2: IPM89_12815.
Itaconate <=> Itaconyl-CoA. ATP + Itaconate + CoA <=> ADP + Orthophosphate + Itaconyl-CoA (R02404, EC 6.2.1.5). Catalysed by succinyl-CoA synthetase alpha subunit: sucD; succinyl-CoA synthetase beta subunit: sucC.
D-Fructose 6-phosphate <=> D-Fructose 1,6-bisphosphate. Diphosphate + D-Fructose 6-phosphate <=> Orthophosphate + D-Fructose 1,6-bisphosphate (R00764, EC 2.7.1.90). Catalysed by ATP-dependent phosphofructokinase / diphosphate-dependent phosphofructokinase: IPM89_05780.
GTP <=> GMP. GTP + H2O <=> GMP + Diphosphate (R00426, EC 3.6.1.9). Catalysed by nucleoside triphosphate diphosphatase: mazG.
GTP <=> Guanosine 3'-diphosphate 5'-triphosphate. ATP + GTP <=> AMP + Guanosine 3'-diphosphate 5'-triphosphate (R00429, EC 2.7.6.5). Catalysed by GTP pyrophosphokinase: relA (IPM89_07445); GTP diphosphokinase / guanosine-3',5'-bis(diphosphate) 3'-diphosphatase: spoT (IPM89_11395).
Guanosine 3'-diphosphate 5'-triphosphate <=> Guanosine 3',5'-bis(diphosphate). Guanosine 3'-diphosphate 5'-triphosphate + H2O <=> Guanosine 3',5'-bis(diphosphate) + Orthophosphate (R03409, EC 3.6.1.11, 3.6.1.40). Catalysed by exopolyphosphatase / guanosine-5'-triphosphate,3'-diphosphate pyrophosphatase: ppx (IPM89_05035).
Guanosine 3',5'-bis(diphosphate) <=> GDP. Guanosine 3',5'-bis(diphosphate) + H2O <=> GDP + Diphosphate (R00336, EC 3.1.7.2). Catalysed by GTP diphosphokinase / guanosine-3',5'-bis(diphosphate) 3'-diphosphatase: spoT.
GDP <=> GTP. GTP + Pyruvate <=> GDP + Phosphoenolpyruvate (R00430, EC 2.7.1.40). Catalysed by pyruvate kinase: pyk.
Xanthosine 5'-phosphate <=> Xanthosine. Xanthosine 5'-phosphate + H2O <=> Xanthosine + Orthophosphate (R02719, EC 3.1.3.5). Catalysed by 5'/3'-nucleotidase: surE.
dGTP <=> dGMP. dGTP + H2O <=> dGMP + Diphosphate (R01855, EC 3.6.1.-). Catalysed by XTP/dITP diphosphohydrolase: rdgB (IPM89_10160).
Deoxyguanosine <=> dGMP. dGMP + H2O <=> Deoxyguanosine + Orthophosphate (R01968, EC 3.1.3.5). Catalysed by 5'/3'-nucleotidase: surE.
Dihydrofolate <=> Folate. Dihydrofolate + NAD+ <=> Folate + NADH + H+ (R02235, EC 1.5.1.3). Catalysed by dihydrofolate reductase: folA.
Folate <=> Tetrahydrofolate. Tetrahydrofolate + 2 NAD+ <=> Folate + 2 NADH + 2 H+ (R00937, EC 1.5.1.3). Catalysed by dihydrofolate reductase: folA.
Tetrahydrofolate <=> 10-Formyltetrahydrofolate. 10-Formyltetrahydrofolate + H2O <=> Formate + Tetrahydrofolate (R00944, EC 3.5.1.10). Catalysed by formyltetrahydrofolate deformylase: purU (IPM89_11780).
Tetrahydrofolate <=> 5,10-Methenyltetrahydrofolate. 5'-Phosphoribosylglycinamide + 5,10-Methenyltetrahydrofolate + H2O <=> 5'-Phosphoribosyl-N-formylglycinamide + Tetrahydrofolate (R04326, EC 2.1.2.2). Catalysed by phosphoribosylglycinamide formyltransferase 1: purN.
Folate <=> Tetrahydrofolate. Tetrahydrofolate + 2 NADP+ <=> Folate + 2 NADPH + 2 H+ (R00940, EC 1.5.1.3). Catalysed by dihydrofolate reductase: folA.
Dihydrofolate <=> Folate. Dihydrofolate + NADP+ <=> Folate + NADPH + H+ (R02236, EC 1.5.1.3). Catalysed by dihydrofolate reductase: folA.
Adenosine <=> Adenine. Adenosine + Orthophosphate <=> Adenine + alpha-D-Ribose 1-phosphate (R01561, EC 2.4.2.1). Catalysed by purine-nucleoside/S-methyl-5'-thioadenosine phosphorylase / adenosine deaminase: pgeF.
ATP <=> AMP. ATP + H2O <=> AMP + Diphosphate (R00087, EC 3.6.1.9). Catalysed by nucleoside triphosphate diphosphatase: mazG.
3',5'-Cyclic AMP <=> AMP. 3',5'-Cyclic AMP + H2O <=> AMP (R00191, EC 3.1.4.53). Catalysed by 3',5'-cyclic-AMP phosphodiesterase: cpdA (IPM89_08200).
dATP <=> dADP. dATP + Pyruvate <=> dADP + Phosphoenolpyruvate (R01138, EC 2.7.1.40). Catalysed by pyruvate kinase: pyk.
dAMP <=> Deoxyadenosine. dAMP + H2O <=> Deoxyadenosine + Orthophosphate (R02088, EC 3.1.3.5). Catalysed by 5'/3'-nucleotidase: surE.
Cob(I)yrinate a,c diamide <=> Adenosyl cobyrinate a,c diamide. Cob(I)yrinate a,c diamide + ATP <=> Adenosyl cobyrinate a,c diamide + Triphosphate (R05220, EC 2.5.1.17). Catalysed by cob(I)alamin adenosyltransferase: cobO.
Dimethylallyl diphosphate <=> tRNA containing 6-isopentenyladenosine. Dimethylallyl diphosphate + tRNA adenine <=> Diphosphate + tRNA containing 6-isopentenyladenosine (R01122, EC 2.5.1.75). Catalysed by tRNA dimethylallyltransferase: miaA (IPM89_05945).
D-Fructose 1-phosphate <=> Glycerone phosphate. D-Fructose 1-phosphate <=> Glycerone phosphate + D-Glyceraldehyde (R02568, EC 4.1.2.13). Catalysed by fructose-bisphosphate aldolase, class II: fbaA.
beta-D-Glucose <=> beta-D-Glucose 6-phosphate. Polyphosphate + beta-D-Glucose <=> Polyphosphate + beta-D-Glucose 6-phosphate (R02187, EC 2.7.1.63). Catalysed by polyphosphate glucokinase: IPM89_12095.
alpha-D-Glucose 6-phosphate <=> alpha-D-Glucose. Protein N(pi)-phospho-L-histidine + D-Glucose <=> Protein histidine + alpha-D-Glucose 6-phosphate (R02738, EC 2.7.1.199). Catalysed by glucose PTS system EIICB or EIICBA component: ptsG (IPM89_10750).
CTP <=> CMP. CTP + H2O <=> CMP + Diphosphate (R00515, EC 3.6.1.9, 3.6.1.-). Catalysed by nucleoside triphosphate diphosphatase: mazG; nucleoside triphosphate pyrophosphatase: maf (IPM89_10400).
CMP <=> Cytidine. CMP + H2O <=> Cytidine + Orthophosphate (R00511, EC 3.1.3.5). Catalysed by 5'/3'-nucleotidase: surE.
CDP <=> CMP. ATP + CMP <=> ADP + CDP (R00512, EC 2.7.4.25). Catalysed by CMP/dCMP kinase: IPM89_04255.
dCTP <=> dUTP. dCTP + H2O <=> dUTP + Ammonia (R02325, EC 3.5.4.13). Catalysed by dCTP deaminase: dcd (IPM89_10345).
Glutaconyl-1-CoA <=> Crotonoyl-CoA. Glutaconyl-1-CoA <=> Crotonoyl-CoA + CO2 (R03028, EC 1.3.8.6, 7.2.4.5). Catalysed by carboxybiotin decarboxylase: IPM89_03215, IPM89_03740.
Chitobiose <=> N-Acetyl-D-glucosamine. Chitobiose + H2O <=> 2 N-Acetyl-D-glucosamine (R00022, EC 3.2.1.52). Catalysed by beta-N-acetylhexosaminidase: nagZ (IPM89_14710).
Uroporphyrinogen I <=> Coproporphyrinogen I. Uroporphyrinogen I <=> Coproporphyrinogen I + 4 CO2 (R04972, EC 4.1.1.37). Catalysed by uroporphyrinogen decarboxylase: hemE.
Heme <=> Heme O. Heme + H2O + trans,trans-Farnesyl diphosphate <=> Heme O + Diphosphate (R07411, EC 2.5.1.141). Catalysed by heme o synthase: IPM89_00550.
alpha-D-Ribose 1-phosphate <=> D-Ribose 5-phosphate (R01057, EC 5.4.2.2). Catalysed by phosphoglucomutase: IPM89_00320.
UMP <=> UTP. UTP + H2O <=> UMP + Diphosphate (R00662, EC 3.6.1.9, 3.6.1.-). Catalysed by nucleoside triphosphate diphosphatase: mazG; nucleoside triphosphate pyrophosphatase: maf.
UMP <=> Uridine. UMP + H2O <=> Uridine + Orthophosphate (R00963, EC 3.1.3.5). Catalysed by 5'/3'-nucleotidase: surE.
UMP <=> Uracil. UMP + Diphosphate <=> Uracil + 5-Phospho-alpha-D-ribose 1-diphosphate (R00966, EC 2.4.2.9). Catalysed by pyrimidine operon attenuation protein / uracil phosphoribosyltransferase: pyrR (IPM89_13525).
Thiamin diphosphate <=> Thiamin monophosphate. Thiamin diphosphate + H2O <=> Thiamin monophosphate + Orthophosphate (R00615, EC 3.6.1.-). Catalysed by ribosome biogenesis GTPase / thiamine phosphate phosphatase: rsgA.
Inositol 1-phosphate <=> myo-Inositol. Inositol 1-phosphate + H2O <=> myo-Inositol + Orthophosphate (R01185, EC 3.1.3.25). Catalysed by myo-inositol-1(or 4)-monophosphatase: IPM89_03350.
Menaquinone <=> Menaquinol. Menaquinone + H+ + NADH <=> Menaquinol + NAD+ (R02964, EC 1.6.5.2). Catalysed by NAD(P)H dehydrogenase (quinone): wrbA (IPM89_15965).
2-Polyprenyl-6-methoxyphenol <=> 2-Polyprenyl-6-methoxy-1,4-benzoquinone. 2-Polyprenyl-6-methoxyphenol + Oxygen <=> 2-Polyprenyl-6-methoxy-1,4-benzoquinone + H2O (R08773, EC 1.14.13.-). Catalysed by 2-octaprenyl-6-methoxyphenol hydroxylase: ubiH.
2-Polyprenyl-6-methoxy-1,4-benzoquinone <=> 2-Polyprenyl-3-methyl-6-methoxy-1,4-benzoquinone. 2-Polyprenyl-6-methoxy-1,4-benzoquinone + S-Adenosyl-L-methionine <=> 2-Polyprenyl-3-methyl-6-methoxy-1,4-benzoquinone + S-Adenosyl-L-homocysteine (R08774). Catalysed by demethylmenaquinone methyltransferase / 2-methoxy-6-polyprenyl-1,4-benzoquinol methylase: ubiE.
2-Polyprenyl-3-methyl-6-methoxy-1,4-benzoquinone <=> 2-Polyprenyl-3-methyl-5-hydroxy-6-methoxy-1,4-benzoquinone. 2-Polyprenyl-3-methyl-6-methoxy-1,4-benzoquinone + Reduced acceptor + Oxygen <=> 2-Polyprenyl-3-methyl-5-hydroxy-6-methoxy-1,4-benzoquinone + Acceptor + H2O (R08775, EC 1.14.13.-). Catalysed by 3-demethoxyubiquinol 3-hydroxylase: coq7.
meso-2,6-Diaminoheptanedioate <=> UDP-N-acetylmuramoyl-L-alanyl-gamma-D-glutamyl-meso-2,6-diaminopimelate. ATP + UDP-N-acetylmuramoyl-L-alanyl-D-glutamate + meso-2,6-Diaminoheptanedioate <=> ADP + Orthophosphate + UDP-N-acetylmuramoyl-L-alanyl-gamma-D-glutamyl-meso-2,6-diaminopimelate (R02788, EC 6.3.2.13). Catalysed by UDP-N-acetylmuramoyl-L-alanyl-D-glutamate--2,6-diaminopimelate ligase: IPM89_09915.
Undecaprenyl-diphospho-N-acetylmuramoyl-L-alanyl-D-glutamyl-meso-2,6-diaminopimeloyl-D-alanyl-D-alanine <=> Undecaprenyl-diphospho-N-acetylmuramoyl-(N-acetylglucosamine)-L-alanyl-D-glutamyl-meso-2,6-diaminopimeloyl-D-alanyl-D-alanine. Undecaprenyl-diphospho-N-acetylmuramoyl-L-alanyl-D-glutamyl-meso-2,6-diaminopimeloyl-D-alanyl-D-alanine + UDP-N-acetyl-alpha-D-glucosamine <=> Undecaprenyl-diphospho-N-acetylmuramoyl-(N-acetylglucosamine)-L-alanyl-D-glutamyl-meso-2,6-diaminopimeloyl-D-alanyl-D-alanine + UDP (R05032, EC 2.4.1.227). Catalysed by UDP-N-acetylglucosamine--N-acetylmuramyl-(pentapeptide) pyrophosphoryl-undecaprenol N-acetylglucosamine transferase: murG (IPM89_09940).
UDP-glucose <=> D-Glucose 1-phosphate. UDP-glucose + H2O <=> UMP + D-Glucose 1-phosphate (R00287, EC 3.6.1.9). Catalysed by nucleoside triphosphate diphosphatase: mazG.
alpha,alpha'-Trehalose 6-phosphate <=> alpha,alpha-Trehalose. alpha,alpha'-Trehalose 6-phosphate + H2O <=> alpha,alpha-Trehalose + Orthophosphate (R02778, EC 3.1.3.12). Catalysed by trehalose 6-phosphate phosphatase: otsB (IPM89_08395).
Nicotinate D-ribonucleotide <=> Deamino-NAD+. Deamino-NAD+ + H2O <=> AMP + Nicotinate D-ribonucleotide (R03004, EC 3.6.1.22, 3.6.1.9). Catalysed by NAD+ diphosphatase: nudC (IPM89_05250); nucleoside triphosphate diphosphatase: mazG.
Nicotinate D-ribonucleotide <=> Nicotinate D-ribonucleoside. Nicotinate D-ribonucleotide + H2O <=> Nicotinate D-ribonucleoside + Orthophosphate (R03346, EC 3.1.3.5). Catalysed by 5'/3'-nucleotidase: surE.
NAD+ <=> NADP+. NADPH + NAD+ <=> NADP+ + NADH (R00112, EC 1.6.1.1). Catalysed by NAD(P) transhydrogenase: sthA (IPM89_10620).
dGDP <=> dGTP. dGTP + Pyruvate <=> dGDP + Phosphoenolpyruvate (R01858, EC 2.7.1.40). Catalysed by pyruvate kinase: pyk.
dGDP <=> dGMP. ATP + dGMP <=> ADP + dGDP (R02090, EC 2.7.4.8). Catalysed by guanylate kinase: gmk.
dCDP <=> dCMP. ATP + dCMP <=> ADP + dCDP (R01665, EC 2.7.4.25). Catalysed by CMP/dCMP kinase: IPM89_04255.
L-Alanine <=> Pyruvate. L-Alanine + NAD+ + H2O <=> Pyruvate + Ammonia + NADH + H+ (R00396, EC 1.4.1.1). Catalysed by alanine dehydrogenase: ald (IPM89_10815).
L-Alanine <=> D-Alanine (R00401, EC 5.1.1.1). Catalysed by alanine racemase: alr (IPM89_05430).
Indole <=> L-Tryptophan. L-Serine + Indole <=> L-Tryptophan + H2O (R00674, EC 4.2.1.20). Catalysed by tryptophan synthase alpha chain: IPM89_11760.
Pyridoxal phosphate <=> Pyridoxamine phosphate. Pyridoxamine phosphate + H2O + Oxygen <=> Pyridoxal phosphate + Ammonia + Hydrogen peroxide (R00277, EC 1.4.3.5). Catalysed by pyridoxamine 5'-phosphate oxidase: pdxH.
O-Phospho-L-serine <=> L-Cysteine. O-Phospho-L-serine + Hydrogen sulfide <=> L-Cysteine + Orthophosphate (R07274, EC 2.5.1.47). Catalysed by cysteine synthase: cysK.
dTTP <=> dTMP. dTTP + H2O <=> dTMP + Diphosphate (R11323, EC 3.6.1.9, 3.6.1.-). Catalysed by nucleoside triphosphate diphosphatase: mazG; nucleoside triphosphate pyrophosphatase: maf.
Thymidine <=> dTMP. dTMP + H2O <=> Thymidine + Orthophosphate (R01569, EC 3.1.3.5). Catalysed by 5'/3'-nucleotidase: surE.
7,8-Diaminononanoate <=> 8-Amino-7-(carboxyamino)nonanoate. 7,8-Diaminononanoate + CO2 <=> 8-Amino-7-(carboxyamino)nonanoate (R12933, EC 6.3.3.3). Catalysed by dethiobiotin synthetase: bioD.
Biotin <=> Biotinyl-5'-AMP. ATP + Biotin <=> Diphosphate + Biotinyl-5'-AMP (R01074, EC 6.3.4.15). Catalysed by BirA family transcriptional regulator, biotin operon repressor / biotin---[acetyl-CoA-carboxylase] ligase: birA (IPM89_00595).
Biotinyl-5'-AMP <=> Holo-[carboxylase]. Biotinyl-5'-AMP + Apo-[carboxylase] <=> AMP + Holo-[carboxylase] (R05145, EC 6.3.4.15). Catalysed by BirA family transcriptional regulator, biotin operon repressor / biotin---[acetyl-CoA-carboxylase] ligase: birA.
Urea <=> HCO3-. Urea + 2 H2O <=> HCO3- + 2 Ammonia (R13420, EC 3.5.1.5). Catalysed by urease subunit alpha: ureC (IPM89_00470); urease subunit gamma: ureA (IPM89_00480).
Starch <=> Dextrin. Starch <=> Dextrin + Maltose (R02112, EC 3.2.1.1). Catalysed by maltose alpha-D-glucosyltransferase / alpha-amylase: treS (IPM89_08360).
Maltodextrin <=> Maltose. Maltodextrin + H2O <=> Maltose (R11262, EC 3.2.1.1). Catalysed by maltose alpha-D-glucosyltransferase / alpha-amylase: treS.
Maltose <=> alpha,alpha-Trehalose (R01557, EC 5.4.99.16). Catalysed by maltose alpha-D-glucosyltransferase / alpha-amylase: treS.
Maltose <=> D-Glucose. Amylose + n D-Glucose <=> n Maltose (R05196, EC 2.4.1.25). Catalysed by 4-alpha-glucanotransferase: malQ.
Tetrahydrobiopterin <=> 7,8-Dihydrobiopterin. Tetrahydrobiopterin + NADP+ <=> 7,8-Dihydrobiopterin + NADPH + H+ (R11765, EC 1.5.1.3). Catalysed by dihydrofolate reductase: folA.
O-Acetyl-L-serine <=> S-Sulfo-L-cysteine. O-Acetyl-L-serine + Thiosulfate <=> S-Sulfo-L-cysteine + Acetate (R03132, EC 2.5.1.144). Catalysed by S-sulfo-L-cysteine synthase (O-acetyl-L-serine-dependent): cysM (IPM89_06760).
S-Formylglutathione <=> Formate. S-Formylglutathione + H2O <=> Formate + Glutathione (R00527, EC 3.1.2.12). Catalysed by S-formylglutathione hydrolase: fghA (IPM89_11290).
Molybdoenzyme molybdenum cofactor <=> Guanylyl molybdenum cofactor. Molybdoenzyme molybdenum cofactor + GTP <=> Guanylyl molybdenum cofactor + Diphosphate (R11581, EC 2.7.7.77). Catalysed by molybdenum cofactor guanylyltransferase: mobA (IPM89_03980).
Propanoate <=> Propanoyl-CoA. ATP + Propanoate + CoA <=> AMP + Diphosphate + Propanoyl-CoA (R00925, EC 6.2.1.1). Catalysed by acetyl-CoA synthetase: acsA, acs.
Propanoate <=> Propanoyl-CoA. Acetyl-CoA + Propanoate <=> Acetate + Propanoyl-CoA (R00928, EC 2.8.3.1). Catalysed by propionate CoA-transferase: IPM89_07190.
D-Tagatose 6-phosphate <=> D-Tagatose 1,6-bisphosphate. D-Tagatose 6-phosphate + ATP <=> D-Tagatose 1,6-bisphosphate + ADP (R03236, EC 2.7.1.11). Catalysed by ATP-dependent phosphofructokinase / diphosphate-dependent phosphofructokinase: IPM89_05780.
myo-Inositol 4-phosphate <=> myo-Inositol. myo-Inositol 4-phosphate + H2O <=> myo-Inositol + Orthophosphate (R01186, EC 3.1.3.25). Catalysed by myo-inositol-1(or 4)-monophosphatase: IPM89_03350.
3'-Phosphoadenylyl sulfate <=> Adenylyl sulfate. 3'-Phosphoadenylyl sulfate + H2O <=> Adenylyl sulfate + Orthophosphate (R00508, EC 3.1.3.7). Catalysed by 3'(2'), 5'-bisphosphate nucleotidase: cysQ (IPM89_01710), cysQ (IPM89_12605).
sn-Glycerol 3-phosphate <=> 1-Acyl-sn-glycerol 3-phosphate. Acyl phosphate + sn-Glycerol 3-phosphate <=> 1-Acyl-sn-glycerol 3-phosphate + Orthophosphate (R12241, EC 2.3.1.275). Catalysed by acyl phosphate:glycerol-3-phosphate acyltransferase: plsY (IPM89_11335).
Phosphatidylethanolamine <=> Phosphatidate. Phosphatidylethanolamine + H2O <=> Ethanolamine + Phosphatidate (R02051, EC 3.1.4.4). Catalysed by phospholipase D1/2: IPM89_12815.
CDP-diacylglycerol <=> Phosphatidylglycerophosphate. CDP-diacylglycerol + sn-Glycerol 3-phosphate <=> CMP + Phosphatidylglycerophosphate (R01801, EC 2.7.8.5). Catalysed by CDP-diacylglycerol---glycerol-3-phosphate 3-phosphatidyltransferase: pgsA (IPM89_01165).
Cardiolipin <=> Phosphatidylglycerol. 2 Phosphatidylglycerol <=> Cardiolipin + Glycerol (R07390, EC 2.7.8.-). Catalysed by cardiolipin synthase A/B: cls (IPM89_02225), cls (IPM89_05195), cls (IPM89_05980).
D-Glucose 6-phosphate <=> D-Fructose 6-phosphate (R00771, EC 5.3.1.9). Catalysed by glucose-6-phosphate isomerase: pgi.
Cys-Gly <=> Glycine + L-Cysteine. Cys-Gly + H2O <=> L-Cysteine + Glycine (R00899, EC 3.4.11.2). Catalysed by aminopeptidase N: pepN (IPM89_02240).
R-S-Cysteinylglycine <=> S-Substituted L-cysteine. R-S-Cysteinylglycine + H2O <=> S-Substituted L-cysteine + Glycine (R04951, EC 3.4.11.2). Catalysed by aminopeptidase N: pepN.
Glutathione disulfide <=> Glutathione. 2 Glutathione + NADP+ <=> Glutathione disulfide + NADPH + H+ (R00115, EC 1.8.1.7). Catalysed by glutathione reductase (NADPH): gorA (IPM89_09145).
Peptide <=> L-Proline. Peptide + H2O <=> L-Proline + Peptide (R00135, EC 3.4.11.5). Catalysed by proline iminopeptidase: pip (IPM89_14360).
L-Asparagine <=> L-Aspartate. L-Asparagine + H2O <=> L-Aspartate + Ammonia (R00485, EC 3.5.1.1). Catalysed by L-asparaginase: ansA (IPM89_00930).
L-Asparagine <=> L-Aspartate. ATP + L-Aspartate + L-Glutamine + H2O <=> AMP + Diphosphate + L-Asparagine + L-Glutamate (R00578, EC 6.3.5.4). Catalysed by asparagine synthase (glutamine-hydrolysing): IPM89_04815, IPM89_06845.
ITP <=> IMP. ITP + H2O <=> IMP + Diphosphate (R00720, EC 3.6.1.66). Catalysed by XTP/dITP diphosphohydrolase: rdgB; nucleoside triphosphate diphosphatase: mazG.
ITP <=> IDP. ATP + IDP <=> ADP + ITP (R00722, EC 2.7.4.6). Catalysed by nucleoside-diphosphate kinase: ndk.
Ethanol <=> Acetaldehyde. Ethanol + NADP+ <=> Acetaldehyde + NADPH + H+ (R00746, EC 1.1.1.2). Catalysed by alcohol/geraniol dehydrogenase (NADP+): IPM89_10240.
Cob(I)alamin <=> Cobamide coenzyme. ATP + Cob(I)alamin <=> Triphosphate + Cobamide coenzyme (R01492, EC 2.5.1.17). Catalysed by cob(I)alamin adenosyltransferase: cobO.
Deoxycytidine <=> dCMP. dCMP + H2O <=> Deoxycytidine + Orthophosphate (R01664, EC 3.1.3.5). Catalysed by 5'/3'-nucleotidase: surE.
Pyridoxal <=> Pyridoxamine. Pyridoxamine + H2O + Oxygen <=> Pyridoxal + Ammonia + Hydrogen peroxide (R01710, EC 1.4.3.5). Catalysed by pyridoxamine 5'-phosphate oxidase: pdxH.
Pyridoxal <=> Pyridoxine. Pyridoxine + Oxygen <=> Pyridoxal + Hydrogen peroxide (R01711, EC 1.4.3.5). Catalysed by pyridoxamine 5'-phosphate oxidase: pdxH.
Nicotinamide-beta-riboside <=> Nicotinamide D-ribonucleotide. Nicotinamide D-ribonucleotide + H2O <=> Nicotinamide-beta-riboside + Orthophosphate (R02323, EC 3.1.3.5). Catalysed by 5'/3'-nucleotidase: surE.
Nicotinamide D-ribonucleotide <=> NAD+. NAD+ + H2O <=> AMP + Nicotinamide D-ribonucleotide (R00103, EC 3.6.1.22, 3.6.1.9). Catalysed by NAD+ diphosphatase: nudC; nucleoside triphosphate diphosphatase: mazG.
Nicotinamide D-ribonucleotide <=> NAD+. ATP + Nicotinamide D-ribonucleotide <=> Diphosphate + NAD+ (R00137, EC 2.7.7.18). Catalysed by nicotinate-nucleotide adenylyltransferase: nadD.
Nicotinamide D-ribonucleotide <=> Nicotinate D-ribonucleotide. Nicotinamide D-ribonucleotide + H2O <=> Nicotinate D-ribonucleotide + Ammonia (R02322, EC 3.5.1.42). Catalysed by nicotinamide-nucleotide amidase: pncC (IPM89_15590).
Deoxyuridine <=> dUMP. dUMP + H2O <=> Deoxyuridine + Orthophosphate (R02102, EC 3.1.3.5). Catalysed by 5'/3'-nucleotidase: surE.
beta-D-Fructose 6-phosphate <=> alpha-D-Glucose 6-phosphate. alpha-D-Glucose 6-phosphate <=> beta-D-Fructose 6-phosphate (R02740, EC 5.3.1.9). Catalysed by glucose-6-phosphate isomerase: pgi.
3-Oxoacyl-[acyl-carrier protein] <=> (3R)-3-Hydroxyacyl-[acyl-carrier protein]. (3R)-3-Hydroxyacyl-[acyl-carrier protein] + NADP+ <=> 3-Oxoacyl-[acyl-carrier protein] + NADPH + H+ (R02767, EC 1.1.1.100). Catalysed by 3-oxoacyl-[acyl-carrier protein] reductase: fabG.
(3R)-3-Hydroxyacyl-[acyl-carrier protein] <=> trans-2,3-Dehydroacyl-[acyl-carrier protein]. (3R)-3-Hydroxyacyl-[acyl-carrier protein] <=> trans-2,3-Dehydroacyl-[acyl-carrier protein] + H2O (R10208, EC 4.2.1.59). Catalysed by 3-hydroxyacyl-[acyl-carrier protein] dehydratase / trans-2-decenoyl-[acyl-carrier protein] isomerase: fabA; 3-hydroxyacyl-[acyl-carrier-protein] dehydratase: fabZ.
UDP-N-acetylmuramoyl-L-alanine <=> UDP-N-acetylmuramoyl-L-alanyl-D-glutamate. ATP + UDP-N-acetylmuramoyl-L-alanine + D-Glutamate <=> ADP + Orthophosphate + UDP-N-acetylmuramoyl-L-alanyl-D-glutamate (R02783, EC 6.3.2.9). Catalysed by UDP-N-acetylmuramoylalanine--D-glutamate ligase: IPM89_09930.
MurAc(oyl-L-Ala-D-gamma-Glu-L-Lys-D-Ala-D-Ala)-diphospho-undecaprenol <=> Undecaprenyl-diphospho-N-acetylmuramoyl-(N-acetylglucosamine)-L-alanyl-gamma-D-glutamyl-L-lysyl-D-alanyl-D-alanine. MurAc(oyl-L-Ala-D-gamma-Glu-L-Lys-D-Ala-D-Ala)-diphospho-undecaprenol + UDP-N-acetyl-alpha-D-glucosamine <=> Undecaprenyl-diphospho-N-acetylmuramoyl-(N-acetylglucosamine)-L-alanyl-gamma-D-glutamyl-L-lysyl-D-alanyl-D-alanine + UDP (R05662, EC 2.4.1.227). Catalysed by UDP-N-acetylglucosamine--N-acetylmuramyl-(pentapeptide) pyrophosphoryl-undecaprenol N-acetylglucosamine transferase: murG.
XTP <=> Xanthosine 5'-phosphate. XTP + H2O <=> Xanthosine 5'-phosphate + Diphosphate (R02720, EC 3.6.1.66). Catalysed by XTP/dITP diphosphohydrolase: rdgB.
UDP-N-acetylmuramoyl-L-alanine <=> UDP-N-acetylmuramate. ATP + UDP-N-acetylmuramate + L-Alanine <=> ADP + Orthophosphate + UDP-N-acetylmuramoyl-L-alanine (R03193, EC 6.3.2.8). Catalysed by UDP-N-acetylmuramate--alanine ligase: murC (IPM89_09945).
3'-AMP <=> Adenosine. 3'-AMP + H2O <=> Adenosine + Orthophosphate (R01562, EC 3.1.3.6). Catalysed by 5'/3'-nucleotidase: surE.
3'-UMP <=> Uridine. 3'-UMP + H2O <=> Uridine + Orthophosphate (R01877, EC 3.1.3.6). Catalysed by 5'/3'-nucleotidase: surE.
Carbamate <=> Carbamoyl phosphate. ATP + Carbamate <=> ADP + Carbamoyl phosphate (R01395, EC 6.3.5.5). Catalysed by carbamoyl-phosphate synthase large subunit: carB; carbamoyl-phosphate synthase small subunit: carA.
Phylloquinone <=> Phylloquinol. Phylloquinone + NADH + H+ <=> Phylloquinol + NAD+ (R03816, EC 1.6.5.2). Catalysed by NAD(P)H dehydrogenase (quinone): wrbA.
Glutaminyl-tRNA <=> L-Glutamyl-tRNA(Gln). Glutaminyl-tRNA + L-Glutamate + Orthophosphate + ADP <=> L-Glutamyl-tRNA(Gln) + L-Glutamine + ATP + H2O (R03905, EC 6.3.5.7). Catalysed by aspartyl-tRNA(Asn)/glutamyl-tRNA(Gln) amidotransferase subunit A: gatA (IPM89_04830); aspartyl-tRNA(Asn)/glutamyl-tRNA(Gln) amidotransferase subunit B: gatB (IPM89_04825); aspartyl-tRNA(Asn)/glutamyl-tRNA(Gln) amidotransferase subunit C: gatC (IPM89_04835).
3'-CMP <=> Cytidine. 3'-CMP + H2O <=> Cytidine + Orthophosphate (R02370, EC 3.1.3.6). Catalysed by 5'/3'-nucleotidase: surE.
2-Methylbut-2-enoyl-CoA <=> (S)-2-Methylbutanoyl-CoA. (S)-2-Methylbutanoyl-CoA + Acceptor <=> 2-Methylbut-2-enoyl-CoA + Reduced acceptor (R03172, EC 1.3.8.1). Catalysed by butyryl-CoA dehydrogenase: IPM89_08950.
O-1-Alk-1-enyl-2-acyl-sn-glycero-3-phosphoethanolamine <=> 2-Acyl-1-(1-alkenyl)-sn-glycero-3-phosphate. O-1-Alk-1-enyl-2-acyl-sn-glycero-3-phosphoethanolamine + H2O <=> 2-Acyl-1-(1-alkenyl)-sn-glycero-3-phosphate + Ethanolamine (R07385, EC 3.1.4.4). Catalysed by phospholipase D1/2: IPM89_12815.
Se-Methyl-L-selenocysteine <=> Methaneselenol. Se-Methyl-L-selenocysteine + H2O <=> Pyruvate + Ammonia + Methaneselenol (R09366, EC 4.4.1.1). Catalysed by cystathionine gamma-lyase: IPM89_00645.
L-Selenocystathionine <=> Selenohomocysteine. L-Selenocystathionine + H2O <=> Selenohomocysteine + Ammonia + Pyruvate (R04941, EC 4.4.1.13). Catalysed by cysteine-S-conjugate beta-lyase: IPM89_08290.
Selenohomocysteine <=> L-Selenomethionine. Selenohomocysteine + 5-Methyltetrahydropteroyltri-L-glutamate <=> L-Selenomethionine + Tetrahydropteroyltri-L-glutamate (R09365, EC 2.1.1.13). Catalysed by 5-methyltetrahydrofolate--homocysteine methyltransferase: metH.
L-Selenomethionine <=> Methaneselenol. L-Selenomethionine + H2O <=> Methaneselenol + Ammonia + 2-Oxobutanoate (R04770, EC 4.4.1.1). Catalysed by cystathionine gamma-lyase: IPM89_00645.
L-Selenomethionine <=> Selenomethionyl-tRNA(Met). ATP + L-Selenomethionine + tRNA(Met) <=> AMP + Diphosphate + Selenomethionyl-tRNA(Met) (R04773, EC 6.1.1.10). Catalysed by methionyl-tRNA synthetase: metG (IPM89_10330).
Guanosine 3'-phosphate <=> Guanosine. Guanosine 3'-phosphate + H2O <=> Guanosine + Orthophosphate (R02148, EC 3.1.3.6). Catalysed by 5'/3'-nucleotidase: surE.
Chloroacetic acid <=> Glycolate. Chloroacetic acid + H2O <=> Glycolate + Hydrochloric acid (R05287, EC 3.8.1.2). Catalysed by 2-haloacid dehalogenase: IPM89_04080.
Cobalt-precorrin 3 <=> Cobalt-precorrin 4. Cobalt-precorrin 3 + S-Adenosyl-L-methionine <=> Cobalt-precorrin 4 + S-Adenosyl-L-homocysteine (R05809, EC 2.1.1.131). Catalysed by precorrin-3B C17-methyltransferase / cobalt-factor III methyltransferase: cobJ.
(S)-2-Aminobutanoate <=> 2-Oxobutanoate. (S)-2-Aminobutanoate + 2-Oxoglutarate <=> 2-Oxobutanoate + L-Glutamate (R10991, EC 2.6.1.42). Catalysed by branched-chain amino acid aminotransferase: IPM89_13225.
gamma-L-Glutamyl-L-2-aminobutyrate <=> Ophthalmate. ATP + gamma-L-Glutamyl-L-2-aminobutyrate + Glycine <=> ADP + Orthophosphate + Ophthalmate (R10994, EC 6.3.2.3). Catalysed by glutathione synthase: gshB.
Acyl-[acyl-carrier protein] <=> Acyl phosphate. Acyl-[acyl-carrier protein] + Orthophosphate <=> Acyl phosphate + Acyl-carrier protein (R12240, EC 2.3.1.274). Catalysed by phosphate acyltransferase: plsX (IPM89_04365).
Acyl-[acyl-carrier protein] + Malonyl-[acyl-carrier protein] <=> 3-Oxoacyl-[acyl-carrier protein] + CO2 + Acyl-carrier protein (R02768, EC 2.3.1.179). Catalysed by 3-oxoacyl-[acyl-carrier-protein] synthase II: fabF.

## Other genes on the map
ccoN (IPM89_00555): cytochrome c oxidase cbb3-type subunit I [K00404; EC 7.1.1.9]
ccoO (IPM89_00560): cytochrome c oxidase cbb3-type subunit II [K00405]
ccoP (IPM89_00570): cytochrome c oxidase cbb3-type subunit III [K00406]
IPM89_14325: CcoQ/FixQ family Cbb3-type cytochrome c oxidase assembly chaperone [K00407]
petA (IPM89_09780): ubiquinol-cytochrome c reductase iron-sulfur subunit [K00411; EC 7.1.1.8]
atpB (IPM89_15470): F0F1 ATP synthase subunit A [K02108]
IPM89_02105: F0F1 ATP synthase subunit B [K02109]
IPM89_15460: F0F1 ATP synthase subunit B [K02109]
IPM89_02100: F0F1 ATP synthase subunit C [K02110]
atpE (IPM89_15465): F0F1 ATP synthase subunit C [K02110]
IPM89_02115: F0F1 ATP synthase subunit gamma [K02115]
atpG (IPM89_15445): F0F1 ATP synthase subunit gamma [K02115]
IPM89_00520: cytochrome c oxidase assembly protein [K02258]
ctaD (IPM89_00510): cytochrome c oxidase subunit I [K02274; EC 7.1.1.9]
coxB (IPM89_00505): cytochrome c oxidase subunit II [K02275; EC 7.1.1.9]
mtgA (IPM89_03550): peptidoglycan glycosyltransferase [K03814; EC 2.4.99.28]
mrcB (IPM89_08540): penicillin-binding protein 1B [K05365; EC 2.4.99.28, 3.4.16.4]
pbpC (IPM89_10805): penicillin-binding protein 1C [K05367; EC 2.4.99.28]
mrdA (IPM89_04855): penicillin-binding protein 2 [K05515; EC 3.4.16.4]

Name of this pathway: Metabolic pathways - Candidatus Competibacteraceae bacterium Lyne_18-Q3-R50-59_BATAC.383_cln
KEGG pathway cbly01100

## Modules complete in this genome
Valine/isoleucine biosynthesis, pyruvate => valine / 2-oxobutanoate => isoleucine (M00019)
Cysteine biosynthesis, serine => cysteine (M00021)
Shikimate pathway, phosphoenolpyruvate + erythrose-4P => chorismate (M00022)
Tryptophan biosynthesis, chorismate => tryptophan (M00023)
Riboflavin biosynthesis, plants and bacteria, GTP => riboflavin/FMN/FAD (M00125)
Fumarate reductase, prokaryotes (M00150)
Histidine biosynthesis, PRPP => histidine (M00026)
De novo purine biosynthesis, PRPP + glutamine => IMP (M00048)
Adenine ribonucleotide biosynthesis, IMP => ADP,ATP (M00049)
Guanine ribonucleotide biosynthesis, IMP => GDP,GTP (M00050)
Cytochrome c oxidase, cbb3-type (M00156)
beta-Oxidation, acyl-CoA synthesis (M00086)
CMP-KDO biosynthesis, ribulose-5P => CMP-KDO (M00063)
NADH:quinone oxidoreductase, prokaryotes (M00144)
Succinate dehydrogenase, prokaryotes (M00149)
Citrate cycle, first carbon oxidation, oxaloacetate => 2-oxoglutarate (M00010)
Citrate cycle, second carbon oxidation, 2-oxoglutarate => oxaloacetate (M00011)
Glyoxylate cycle (M00012)
Glycolysis, core module involving three-carbon compounds (M00002)
Gluconeogenesis, oxaloacetate => fructose-6P (M00003)
Glycolysis (Embden-Meyerhof pathway), glucose => pyruvate (M00001)
Ubiquinone biosynthesis, prokaryotes, chorismate (+ polyprenyl-PP) => ubiquinol (M00117)
Pentose phosphate pathway, non-oxidative phase, fructose-6P => ribose-5P (M00007)
Coenzyme A biosynthesis, pantothenate => CoA (M00120)
Cobalamin biosynthesis, cobyrinate a,c-diamide => cobalamin (M00122)
Biotin biosynthesis, pimeloyl-ACP/CoA => biotin (M00123)
Cytochrome bc1 complex respiratory unit (M00151)
Cytochrome c oxidase, prokaryotes (M00155)
UDP-Glc biosynthesis, Glc => UDP-Glc (M00549)
Trehalose biosynthesis, D-glucose-1P => trehalose (M00565)
Isoleucine biosynthesis, threonine => 2-oxobutanoate => isoleucine (M00570)
Pimeloyl-ACP biosynthesis, BioC-BioH pathway, malonyl-ACP => pimeloyl-ACP (M00572)
F-type ATPase, prokaryotes and chloroplasts (M00157)
Phosphate acetyltransferase-acetate kinase pathway, acetyl-CoA => acetate (M00579)
Leucine biosynthesis, 2-oxoisovalerate => 2-oxoisocaproate (M00432)
Fatty acid biosynthesis, elongation (M00083)
Pyruvate oxidation, pyruvate => acetyl-CoA (M00307)
Phosphatidylethanolamine (PE) biosynthesis, PA => PS => PE (M00093)
CAM (Crassulacean acid metabolism), light (M00169)
dTDP-L-Rha biosynthesis, Glc-1P => dTDP-L-Rha (M00793)
Glycogen biosynthesis, glucose-1P => glycogen/starch (M00854)
Lipoic acid biosynthesis, plants and bacteria, octanoyl-ACP => dihydrolipoyl-E2/H (M00881)
UDP-GlcNAc biosynthesis, prokaryotes, Fru-6P => UDP-GlcNAc (M00909)
Pyridoxal phosphate biosynthesis, R5P + glyceraldehyde-3P + glutamine => pyridoxal-P (M00916)
Thiamine salvage pathway, HMP/HET => TMP (M00899)
UDP-MurNAc biosynthesis, Fru-6P => UDP-MurNAc (M00995)
